# Fatty acid metabolism - Bombilactobacillus thymidiniphilus
KEGG pathway bog01212
Organism: Bombilactobacillus thymidiniphilus (Prokaryotes > Bacteria > Bacilli > Bombilactobacillus)
Projected from a reference pathway through KEGG orthologs, so not all of it need apply to this organism.
Class: Pathway map

[Fatty acid biosynthesis, elongation (module M00083, complete in this genome)]
Step 1: Acetyl-[acyl-carrier protein] + Malonyl-[acyl-carrier protein] => Acetoacetyl-[acp]. Acetyl-[acyl-carrier protein] + Malonyl-[acyl-carrier protein] <=> Acetoacetyl-[acp] + CO2 + Acyl-carrier protein (R04355, EC 2.3.1.179). Catalysed by 3-oxoacyl-[acyl-carrier-protein] synthase II: fabF (MOO47_03500).
Step 2: Acetoacetyl-[acp] => (3R)-3-Hydroxybutanoyl-[acyl-carrier protein]. (3R)-3-Hydroxybutanoyl-[acyl-carrier protein] + NADP+ <=> Acetoacetyl-[acp] + NADPH + H+ (R04533, EC 1.1.1.100). Catalysed by 3-oxoacyl-[acyl-carrier protein] reductase: fabG (MOO47_03505), MOO47_05845.
Step 3: (3R)-3-Hydroxybutanoyl-[acyl-carrier protein] => But-2-enoyl-[acyl-carrier protein]. (3R)-3-Hydroxybutanoyl-[acyl-carrier protein] <=> But-2-enoyl-[acyl-carrier protein] + H2O (R04428, EC 4.2.1.59). Catalysed by 3-hydroxyacyl-[acyl-carrier-protein] dehydratase: fabZ (MOO47_03490), fabZ (MOO47_03535).
Step 4: But-2-enoyl-[acyl-carrier protein] => Butyryl-[acp]. Butyryl-[acp] + NAD+ <=> But-2-enoyl-[acyl-carrier protein] + NADH + H+ (R04429, EC 1.3.1.9). Catalysed by enoyl-[acyl-carrier protein] reductase II: fabK (MOO47_03515).
Step 5: Butyryl-[acp] + Malonyl-[acyl-carrier protein] => 3-Oxohexanoyl-[acp]. Butyryl-[acp] + Malonyl-[acyl-carrier protein] <=> 3-Oxohexanoyl-[acp] + CO2 + Acyl-carrier protein (R04952, EC 2.3.1.179). Catalysed by 3-oxoacyl-[acyl-carrier-protein] synthase II: fabF.
Step 6: 3-Oxohexanoyl-[acp] => (3R)-3-Hydroxyhexanoyl-[acyl-carrier protein]. (3R)-3-Hydroxyhexanoyl-[acyl-carrier protein] + NADP+ <=> 3-Oxohexanoyl-[acp] + NADPH + H+ (R04953, EC 1.1.1.100). Catalysed by 3-oxoacyl-[acyl-carrier protein] reductase: fabG, MOO47_05845.
Step 7: (3R)-3-Hydroxyhexanoyl-[acyl-carrier protein] => trans-Hex-2-enoyl-[acp]. (3R)-3-Hydroxyhexanoyl-[acyl-carrier protein] <=> trans-Hex-2-enoyl-[acp] + H2O (R04954, EC 4.2.1.59). Catalysed by 3-hydroxyacyl-[acyl-carrier-protein] dehydratase: fabZ.
Step 8: trans-Hex-2-enoyl-[acp] => Hexanoyl-[acp]. Hexanoyl-[acp] + NAD+ <=> trans-Hex-2-enoyl-[acp] + NADH + H+ (R04955, EC 1.3.1.9). Catalysed by enoyl-[acyl-carrier protein] reductase II: fabK.
Step 9: Hexanoyl-[acp] + Malonyl-[acyl-carrier protein] => 3-Oxooctanoyl-[acp]. Hexanoyl-[acp] + Malonyl-[acyl-carrier protein] <=> 3-Oxooctanoyl-[acp] + CO2 + Acyl-carrier protein (R04957, EC 2.3.1.179). Catalysed by 3-oxoacyl-[acyl-carrier-protein] synthase II: fabF.
Step 10: 3-Oxooctanoyl-[acp] => (3R)-3-Hydroxyoctanoyl-[acyl-carrier protein]. (3R)-3-Hydroxyoctanoyl-[acyl-carrier protein] + NADP+ <=> 3-Oxooctanoyl-[acp] + NADPH + H+ (R04536, EC 1.1.1.100). Catalysed by 3-oxoacyl-[acyl-carrier protein] reductase: fabG, MOO47_05845.
Step 11: (3R)-3-Hydroxyoctanoyl-[acyl-carrier protein] => trans-Oct-2-enoyl-[acp]. (3R)-3-Hydroxyoctanoyl-[acyl-carrier protein] <=> trans-Oct-2-enoyl-[acp] + H2O (R04537, EC 4.2.1.59). Catalysed by 3-hydroxyacyl-[acyl-carrier-protein] dehydratase: fabZ.
Step 12: trans-Oct-2-enoyl-[acp] => Octanoyl-[acp]. Octanoyl-[acp] + NAD+ <=> trans-Oct-2-enoyl-[acp] + NADH + H+ (R04958, EC 1.3.1.9). Catalysed by enoyl-[acyl-carrier protein] reductase II: fabK.
Step 13: Octanoyl-[acp] + Malonyl-[acyl-carrier protein] => 3-Oxodecanoyl-[acp]. Octanoyl-[acp] + Malonyl-[acyl-carrier protein] <=> 3-Oxodecanoyl-[acp] + CO2 + Acyl-carrier protein (R04960, EC 2.3.1.179). Catalysed by 3-oxoacyl-[acyl-carrier-protein] synthase II: fabF.
Step 14: 3-Oxodecanoyl-[acp] => (3R)-3-Hydroxydecanoyl-[acyl-carrier protein]. (3R)-3-Hydroxydecanoyl-[acyl-carrier protein] + NADP+ <=> 3-Oxodecanoyl-[acp] + NADPH (R04534, EC 1.1.1.100). Catalysed by 3-oxoacyl-[acyl-carrier protein] reductase: fabG, MOO47_05845.
Step 15: (3R)-3-Hydroxydecanoyl-[acyl-carrier protein] => trans-Dec-2-enoyl-[acp]. (3R)-3-Hydroxydecanoyl-[acyl-carrier protein] <=> trans-Dec-2-enoyl-[acp] + H2O (R04535, EC 4.2.1.59). Catalysed by 3-hydroxyacyl-[acyl-carrier-protein] dehydratase: fabZ.
Step 16: trans-Dec-2-enoyl-[acp] => Decanoyl-[acp]. Decanoyl-[acp] + NAD+ <=> trans-Dec-2-enoyl-[acp] + NADH + H+ (R04961, EC 1.3.1.9). Catalysed by enoyl-[acyl-carrier protein] reductase II: fabK.
Step 17: Decanoyl-[acp] + Malonyl-[acyl-carrier protein] => 3-Oxododecanoyl-[acp]. Decanoyl-[acp] + Malonyl-[acyl-carrier protein] <=> 3-Oxododecanoyl-[acp] + CO2 + Acyl-carrier protein (R04963, EC 2.3.1.179). Catalysed by 3-oxoacyl-[acyl-carrier-protein] synthase II: fabF.
Step 18: 3-Oxododecanoyl-[acp] => (3R)-3-Hydroxydodecanoyl-[acyl-carrier protein]. (3R)-3-Hydroxydodecanoyl-[acyl-carrier protein] + NADP+ <=> 3-Oxododecanoyl-[acp] + NADPH + H+ (R04964, EC 1.1.1.100). Catalysed by 3-oxoacyl-[acyl-carrier protein] reductase: fabG, MOO47_05845.
Step 19: (3R)-3-Hydroxydodecanoyl-[acyl-carrier protein] => trans-Dodec-2-enoyl-[acp]. (3R)-3-Hydroxydodecanoyl-[acyl-carrier protein] <=> trans-Dodec-2-enoyl-[acp] + H2O (R04965, EC 4.2.1.59). Catalysed by 3-hydroxyacyl-[acyl-carrier-protein] dehydratase: fabZ.
Step 20: trans-Dodec-2-enoyl-[acp] => Dodecanoyl-[acyl-carrier protein]. Dodecanoyl-[acyl-carrier protein] + NAD+ <=> trans-Dodec-2-enoyl-[acp] + NADH + H+ (R04724, EC 1.3.1.9). Catalysed by enoyl-[acyl-carrier protein] reductase II: fabK.
Step 21: Dodecanoyl-[acyl-carrier protein] + Malonyl-[acyl-carrier protein] => 3-Oxotetradecanoyl-[acp]. Dodecanoyl-[acyl-carrier protein] + Malonyl-[acyl-carrier protein] <=> 3-Oxotetradecanoyl-[acp] + CO2 + Acyl-carrier protein (R04726, EC 2.3.1.179). Catalysed by 3-oxoacyl-[acyl-carrier-protein] synthase II: fabF.
Step 22: 3-Oxotetradecanoyl-[acp] => (3R)-3-Hydroxytetradecanoyl-[acyl-carrier protein]. (3R)-3-Hydroxytetradecanoyl-[acyl-carrier protein] + NADP+ <=> 3-Oxotetradecanoyl-[acp] + NADPH + H+ (R04566, EC 1.1.1.100). Catalysed by 3-oxoacyl-[acyl-carrier protein] reductase: fabG, MOO47_05845.
Step 23: (3R)-3-Hydroxytetradecanoyl-[acyl-carrier protein] => trans-Tetradec-2-enoyl-[acp]. (3R)-3-Hydroxytetradecanoyl-[acyl-carrier protein] <=> trans-Tetradec-2-enoyl-[acp] + H2O (R04568, EC 4.2.1.59). Catalysed by 3-hydroxyacyl-[acyl-carrier-protein] dehydratase: fabZ.
Step 24: trans-Tetradec-2-enoyl-[acp] => Tetradecanoyl-[acp]. Tetradecanoyl-[acp] + NAD+ <=> trans-Tetradec-2-enoyl-[acp] + NADH + H+ (R04966, EC 1.3.1.9). Catalysed by enoyl-[acyl-carrier protein] reductase II: fabK.
Step 25: Tetradecanoyl-[acp] + Malonyl-[acyl-carrier protein] => 3-Oxohexadecanoyl-[acp]. Tetradecanoyl-[acp] + Malonyl-[acyl-carrier protein] <=> 3-Oxohexadecanoyl-[acp] + CO2 + Acyl-carrier protein (R04968, EC 2.3.1.179). Catalysed by 3-oxoacyl-[acyl-carrier-protein] synthase II: fabF.
Step 26: 3-Oxohexadecanoyl-[acp] => (3R)-3-Hydroxypalmitoyl-[acyl-carrier protein]. (3R)-3-Hydroxypalmitoyl-[acyl-carrier protein] + NADP+ <=> 3-Oxohexadecanoyl-[acp] + NADPH + H+ (R04543, EC 1.1.1.100). Catalysed by 3-oxoacyl-[acyl-carrier protein] reductase: fabG, MOO47_05845.
Step 27: (3R)-3-Hydroxypalmitoyl-[acyl-carrier protein] => trans-Hexadec-2-enoyl-[acp]. (3R)-3-Hydroxypalmitoyl-[acyl-carrier protein] <=> trans-Hexadec-2-enoyl-[acp] + H2O (R04544, EC 4.2.1.59). Catalysed by 3-hydroxyacyl-[acyl-carrier-protein] dehydratase: fabZ.
Step 28: trans-Hexadec-2-enoyl-[acp] => Hexadecanoyl-[acp]. Hexadecanoyl-[acp] + NAD+ <=> trans-Hexadec-2-enoyl-[acp] + NADH + H+ (R04969, EC 1.3.1.9). Catalysed by enoyl-[acyl-carrier protein] reductase II: fabK.

[Fatty acid biosynthesis, initiation (module M00082, partly present)]
Step 1: Acetyl-CoA => Malonyl-CoA. ATP + Acetyl-CoA + HCO3- <=> ADP + Orthophosphate + Malonyl-CoA (R00742, EC 6.4.1.2). Catalysed by acetyl-CoA carboxylase, biotin carboxylase subunit: MOO47_03485; acetyl-CoA carboxylase carboxyl transferase subunit alpha: MOO47_03475; acetyl-CoA carboxylase carboxyl transferase subunit beta: MOO47_03480; acetyl-CoA carboxylase biotin carboxyl carrier protein: accB (MOO47_03495).
Step 2: Malonyl-CoA => Malonyl-[acyl-carrier protein]. Reaction R01626. No gene is listed for this step.
Step 3: From the substrate of step 1: Acetyl-CoA => Acetyl-[acyl-carrier protein]. Reaction R01624. No gene is listed for this step.
Step 4: Acetyl-[acyl-carrier protein] + Malonyl-[acyl-carrier protein] => Acetoacetyl-[acp]. Reaction R04355 (fabF), as in step 1 of module M00083.
  Alternative to steps 3-4: Acetyl-CoA + Malonyl-[acyl-carrier protein] => Acetoacetyl-[acp]. Acetyl-CoA + Malonyl-[acyl-carrier protein] <=> Acetoacetyl-[acp] + CoA + CO2 (R10707, EC 2.3.1.180). Catalysed by 3-oxoacyl-[acyl-carrier-protein] synthase III: MOO47_03525.

[Further reactions]
  3-Oxohexanoyl-CoA <=> Butanoyl-CoA + Acetyl-CoA. Acetyl-CoA + Butanoyl-CoA <=> CoA + 3-Oxohexanoyl-CoA (R01177, EC 2.3.1.9). Catalysed by acetyl-CoA C-acetyltransferase: MOO47_05625.
  Acetoacetyl-CoA <=> Acetyl-CoA. 2 Acetyl-CoA <=> CoA + Acetoacetyl-CoA (R00238, EC 2.3.1.9). Catalysed by acetyl-CoA C-acetyltransferase: MOO47_05625.
  Hexadecanoyl-[acp] => 3-Oxostearoyl-[acp]. Hexadecanoyl-[acp] + Malonyl-[acyl-carrier protein] <=> 3-Oxostearoyl-[acp] + Acyl-carrier protein + CO2 (R07762, EC 2.3.1.179). Catalysed by 3-oxoacyl-[acyl-carrier-protein] synthase II: fabF.
  3-Oxostearoyl-[acp] => (3R)-3-Hydroxyoctadecanoyl-[acyl-carrier protein]. 3-Oxostearoyl-[acp] + NADPH + H+ <=> (3R)-3-Hydroxyoctadecanoyl-[acyl-carrier protein] + NADP+ (R07763, EC 1.1.1.100). Catalysed by 3-oxoacyl-[acyl-carrier protein] reductase: fabG, MOO47_05845.
  (3R)-3-Hydroxyoctadecanoyl-[acyl-carrier protein] => (2E)-Octadecenoyl-[acp]. (3R)-3-Hydroxyoctadecanoyl-[acyl-carrier protein] <=> (2E)-Octadecenoyl-[acp] + H2O (R07764, EC 2.3.1.-, 4.2.1.-). Catalysed by 3-hydroxyacyl-[acyl-carrier-protein] dehydratase: fabZ.
  (2E)-Octadecenoyl-[acp] => Octadecanoyl-[acyl-carrier protein]. (2E)-Octadecenoyl-[acp] + NADH + H+ <=> Octadecanoyl-[acyl-carrier protein] + NAD+ (R07765, EC 1.3.1.9). Catalysed by enoyl-[acyl-carrier protein] reductase II: fabK.

[Modules complete in this genome]
  Fatty acid biosynthesis, elongation (M00083)
